AGORA2 Staphylococcus aureus M1277: Folate metabolism
Organism: Staphylococcus aureus M1277
24 reactions and 18 genes.

- chorismate + L-glutamine -> 4-amino-4-deoxychorismate + L-glutamate in the cytosol. 4-amino-4-deoxychorismate synthase (EC 2.6.1.85), encoded by 1158483.3.195_21.peg or 1158483.3.196_22.peg.
- 4-amino-4-deoxychorismate -> 4-Aminobenzoate + H+ + Pyruvate in the cytosol. 4-aminobenzoate synthase (EC 4.1.3.38), encoded by 1158483.3.196_22.peg or 1158483.3.197.peg.
- 2-Amino-4-hydroxy-6-hydroxymethyl-7,8-dihydropteridine + 4-Aminobenzoate -> Dihydropteroate + H2O in the cytosol. dihydropteroate synthase (EC 2.5.1.15), encoded by U7K_RS17340.
- ATP + Dihydropteroate + L-glutamate -> ADP + 7,8-Dihydrofolate + H+ + phosphate in the cytosol. dihydrofolate synthase (EC 6.3.2.12), encoded by 1158483.3.1117_11_19.peg.
- 7,8-Dihydrofolate + NADP+ <-> Folate + NADPH in the cytosol. dihydrofolate reductase (EC 1.5.1.3), encoded by U7K_RS08445.
- 7,8-Dihydrofolate + H+ + NADPH <-> NADP+ + 5,6,7,8-Tetrahydrofolate in the cytosol. Dihydrofolate Reductase (EC 1.5.1.3), encoded by 1158483.3.880_12.peg.
- ATP + L-glutamate + 5,6,7,8-Tetrahydrofolate -> ADP + H+ + phosphate + Tetrahydrofolyl-[Glu](2) in the cytosol. TetrahydrofolateL-glutamate gamma-ligase (ADP-forming) (EC 6.3.2.17), encoded by 1158483.3.1117_11_19.peg.
- ATP + Formate + 5,6,7,8-Tetrahydrofolate -> 10-Formyltetrahydrofolate + ADP + phosphate in the cytosol. Formate-Tetrahydrofolate Ligase (EC 6.3.2.17), encoded by U7K_RS09920.
- 10-Formyltetrahydrofolate + ATP + 4 L-glutamate -> 10-formyltetrahydrofolate-[Glu](5) + ADP + 3 H2O + H+ + phosphate in the cytosol. Folylpolyglutamate Synthetase (10Fthf) (EC 6.3.2.17), encoded by U7K_RS09585 and U7K_RS09585.
- H2O + 5,10-Methenyltetrahydrofolate <-> 10-Formyltetrahydrofolate + H+ in the cytosol. Methenyltetrahydrofolate Cyclohydrolase (EC 3.5.4.9), encoded by U7K_RS09920 or (U7K_RS06645 and U7K_RS06645).
- 2-Amino-4-hydroxy-6-hydroxymethyl-7,8-dihydropteridine diphosphate + 4-Aminobenzoate -> Dihydropteroate + Diphosphate in the cytosol. dihydropteroate synthase (EC 2.5.1.15), encoded by 1158483.3.2652.peg.
- 7,8-dihydroneopterin 3-triphosphate(4-) + 3 H2O -> Dihydroneopterin + 2 H+ + 3 phosphate in the cytosol. alkaline phosphatase (Dihydroneopterin) (EC 3.1.3.1), encoded by U7K_RS14580.
- Dihydroneopterin -> 2-Amino-4-hydroxy-6-hydroxymethyl-7,8-dihydropteridine + glycolaldehyde in the cytosol. dihydroneopterin aldolase (EC 4.1.2.25), encoded by 1158483.3.2653_7.peg.
- 2-Amino-4-hydroxy-6-hydroxymethyl-7,8-dihydropteridine + ATP -> 2-Amino-4-hydroxy-6-hydroxymethyl-7,8-dihydropteridine diphosphate + AMP + H+ in the cytosol. 2-amino-4-hydroxy-6-hydroxymethyldihydropteridine diphosphokinase (EC 2.7.6.3), encoded by 1158483.3.2654.peg.
- meso-2,6-Diaminoheptanedioate + H2O + NADP+ <-> H+ + L-2-Amino-6-oxopimelate + NADPH + Ammonium in the cytosol. Meso-diaminopimelate D-dehydrogenase (EC 1.4.1.16), encoded by 1158483.3.855.peg.
- 7,8-dihydroneopterin 3-triphosphate(4-) + H2O -> Dihydroneopterin monophosphate + H+ + Diphosphate in the cytosol. Dihydroneopterin triphosphate pyrophosphatase (EC 3.6.1.-), no gene assigned.
- Dihydroneopterin monophosphate + H2O -> Dihydroneopterin + phosphate in the cytosol. Dihydroneopterin monophosphate dephosphorylase (EC 3.6.1.-), no gene assigned.
- 5-formyltetrahydrofolate(2-) + ATP -> ADP + 5,10-Methenyltetrahydrofolate + phosphate in the cytosol. 5-Formethyltetrahydrofolate Cyclo-Ligase (EC 6.3.3.2), encoded by U7K_RS09040.
- 5,10-Methylenetetrahydrofolate + NADP+ <-> 5,10-Methenyltetrahydrofolate + NADPH in the cytosol. Methylenetetrahydrofolate Dehydrogenase (NADP) (EC 1.5.1.5), encoded by U7K_RS06645 and U7K_RS06645.
- 5-Methyltetrahydrofolate + NADP+ <-> 2 H+ + 5,10-Methylenetetrahydrofolate + NADPH in the cytosol. methylenetetrahydrofolate reductase NADPH2 (EC 1.5.1.20), encoded by U7K_RS16700.
- GTP + H2O -> Formamidopyrimidine nucleoside triphosphate in the cytosol. GTP 7, 8-8, 9-Dihydrolase (EC 3.5.4.16), encoded by U7K_RS04320.
- Formamidopyrimidine nucleoside triphosphate + H2O -> 2,5-Diaminopyrimidine nucleoside triphosphate + Formate + H+ in the cytosol. Formamidopyrimidine Nucleoside Triphosphate 7, 8-8, 9-Dihydrolase (EC 3.5.4.16), encoded by U7K_RS04320.
- 2,5-Diaminopyrimidine nucleoside triphosphate -> 2,5-Diamino-6-(5-triphosphoryl-3,4-trihydroxy-2-oxopentyl)- amino-4-oxopyrimidine in the cytosol. GTP 7, 8-8, 9-Dihydrolase (EC 3.5.4.16), encoded by U7K_RS04320.
- 7,8-dihydroneopterin 3-triphosphate(4-) + H2O -> 2,5-Diamino-6-(5-triphosphoryl-3,4-trihydroxy-2-oxopentyl)- amino-4-oxopyrimidine in the cytosol. 2-Amino-4-Hydroxy-6- (Erythro-1, 2, 3-Trihydroxypropyl) Dihydropteridine Triphosphate 7, 8-8, 9-Dihydrolase (EC 3.5.4.16), encoded by U7K_RS04320.

Genes: 1158483.3.196_22.peg, 1158483.3.197.peg, 1158483.3.195_21.peg, U7K_RS14580, 1158483.3.855.peg, U7K_RS08445, 1158483.3.880_12.peg, 1158483.3.1117_11_19.peg, 1158483.3.2653_7.peg, U7K_RS17340, 1158483.3.2652.peg, U7K_RS09585, U7K_RS09040, U7K_RS09920, 1158483.3.2654.peg, U7K_RS16700, U7K_RS06645, U7K_RS04320